One subsystem of AGORA 1.03 Brachybacterium paraconglomeratum LC44, a genome-scale metabolic model of Brachybacterium paraconglomeratum LC44: 19 reactions and 15 genes.

reaction | equation | compartment | EC | gene rule | PMID
L-aspartate oxidase | L-aspartate(1-) + H2O + O2 → Hydrogen peroxide + Ammonium + Oxaloacetate | cytosol | 1.4.3.16, 1.4.3.2 | g.23654.CDS.2716 | -
L-aspartate oxidase | L-aspartate(1-) + Fumarate → H+ + Iminoaspartate + Succinate | cytosol | 1.5.99 | - | -
quinolinate synthase | Dihydroxyacetone phosphate + Iminoaspartate → 2 H2O + phosphate + quinolinate(2-) | cytosol | 2.5.1.72 | 1064537.3.peg.2691 | -
Nicotinate-Nucleotide Diphosphorylase (Carboxylating) | 2 H+ + 5-Phospho-alpha-D-ribose 1-diphosphate + quinolinate(2-) → CO2 + Nicotinate D-ribonucleotide + Diphosphate | cytosol | 2.4.2.19 | 1064537.3.peg.2689 | -
Nicotinate-Nucleotide Adenylyltransferase | ATP + H+ + Nicotinate D-ribonucleotide → Deamino-NAD+ + Diphosphate | cytosol | 2.7.7.1, 2.7.7.18 | 1064537.3.peg.2721 | -
NAD synthase (nh3) | ATP + Deamino-NAD+ + Ammonium → AMP + H+ + NAD+ + Diphosphate | cytosol | 6.3.1.5, 6.3.5.1 | 1064537.3.peg.233 | -
NAD Synthase (Glutamine-Hydrolysing) | ATP + Deamino-NAD+ + L-glutamine + H2O → AMP + L-glutamate(1-) + H+ + NAD+ + Diphosphate | cytosol | 6.3.5.1 | g.23654.CDS.873 | -
Nicotinate-nucleotide dimethylbenzimidazole phosphoribosyltransferase | 5,6-Dimethylbenzimidazole + Nicotinate D-ribonucleotide → N1-(5-Phospho-alpha-D-ribosyl)-5,6-dimethylbenzimidazole + H+ + Nicotinate | cytosol | 2.4.2.21 | unknown gene | -
NAPRTase | H+ + Nicotinate + 5-Phospho-alpha-D-ribose 1-diphosphate → Nicotinate D-ribonucleotide + Diphosphate | cytosol | 2.4.2.11 | g.23654.CDS.120 | -
Nicotinate D-Ribonucleotide Phosphohydrolase | H2O + Nicotinate D-ribonucleotide → Nicotinate D-ribonucleoside + phosphate | cytosol | 3.1.3.-, 3.1.3.5 | g.23654.CDS.3396 or g.23654.CDS.140 | -
nucleotide phosphatase | H+ + Nicotinate + alpha-D-Ribose 1-phosphate ⇌ Nicotinate D-ribonucleoside + phosphate | cytosol | 2.4.2.1 | g.23654.CDS.344 | -
L-aspartate oxidase | L-aspartate(1-) + O2 → Hydrogen peroxide + H+ + Iminoaspartate | cytosol | 1.4.3.16 | g.23654.CDS.2716 | -
L-aspartate oxidase | L-aspartate(1-) + FMN → Reduced FMN + H+ + Iminoaspartate | cytosol | - | 1064537.3.peg.2690 | -
NAD Kinase | ATP + NAD+ → ADP + H+ + NADP+ | cytosol | 2.7.1.23 | g.23654.CDS.2977 | -
NAD kinase (dTTP) | dTTP + NAD+ → dTDP + H+ + NADP+ | cytosol | 2.7.1.23 | g.23654.CDS.2977 | -
nicotinamide-nucleotide adenylyltransferase | ATP + H+ + NMN → NAD+ + Diphosphate | cytosol | 2.7.7.1, 2.7.7.18 | g.23654.CDS.2773 | -
NMN phosphatase | ADP + H+ + NMN → ATP + N-Ribosylnicotinamide | cytosol | - | g.23654.CDS.2382 | -
Purine-Nucleoside Phosphorylase | phosphate + N-Ribosylnicotinamide ⇌ H+ + Nicotinamide + alpha-D-Ribose 1-phosphate | cytosol | 2.4.2, 2.4.2.1 | g.23654.CDS.344 | -
nicotinamidase | H2O + Nicotinamide → Nicotinate + Ammonium | cytosol | 3.5.1.19 | g.23654.CDS.47 | -

Subsystem: NAD metabolism